One subsystem of AGORA2 Helicobacter pylori HP260AFi, a genome-scale metabolic model of Helicobacter pylori HP260AFi, version 2.01: 10 reactions and 10 genes.
Reactions are grouped by the subsystem they have in other AGORA2 strains.

1. L-alanine dehydrogenase, EC 1.4.1.1
   L-alanine + H2O + NAD+ -> H+ + NADH + Ammonium + Pyruvate  (cytoplasm)
   Genes: 1159076.3.91.peg

2. Alanine Racemase, EC 5.1.1.1
   L-alanine <-> D-alanine  (cytoplasm)
   Genes: 1159076.3.67.peg

3. D-alanine--D-alanine ligase (EC 6.3.2.4)
   2 D-alanine + ATP -> ADP + D-Alanyl-D-alanine + H+ + phosphate  (cytoplasm)

4. D-Amino acid dehydrogenase, EC 1.4.99.1
   D-alanine + FAD + H2O -> FADH2 + Ammonium + Pyruvate  (cytoplasm)
   Genes: HMPREF1448_RS09255

5. Argininosuccinate Lyase, EC 4.3.2.1
   N(omega)-(L-Arginino)succinate <-> L-arginine + Fumarate  (cytoplasm)
   Genes: 1159076.3.830_25.peg

6. L Aspartate ammonia ligase ADP forming, irreversible
   L-aspartate + ATP + Ammonium -> ADP + L-asparagine + H+ + phosphate  (cytoplasm)
   Genes: WP_001952351.1

7. L-Asparagine:hydroxylamine gamma-aspartyltransferase
   L-asparagine + H+ + Hydroxylamine <-> L-Aspartylhydroxamate + Ammonium  (cytoplasm)
   Genes: WP_000117362.1

8. L-Asparagine Amidohydrolase / Cyanoamino Acid Metabolism / Nitrogen Metabolism Ec:3.5.1.1 Ec:3.5.1.38
   L-asparagine + H2O -> L-aspartate + Ammonium  (cytoplasm)
   Genes: 1159076.3.369_15.peg

9. L-aspartase, EC 4.3.1.1
   L-aspartate -> Fumarate + Ammonium  (cytoplasm)
   Genes: WP_001217501.1 or HMPREF1448_RS04855

10. Aspartate Transaminase, EC 2.6.1.1
   2-Oxoglutarate + L-aspartate <-> L-glutamate + Oxaloacetate  (cytoplasm)
   Genes: 1159076.3.1113.peg

Subsystem: Alanine and aspartate metabolism